iNF517_bigg2-Ila_nonGPR (Chrats-Melkonian/mi_cheese), a genome-scale metabolic model of an organism or community that the file does not name: subsystems with one or two reactions
The model file names no subsystems; reactions are grouped by the subsystem or pathway that their identifiers have in BiGG, VMH, KEGG or MetaCyc, so a group may be only a fragment of its pathway.

Complex Alcohol Metabolism
- H+ + (S)-3-Methyl-2-oxopentanoate -> CO2 + 2 methylbutyraldehyde in the cytosol. 3 Methyl 2 oxopentanoate decarboxylase (EC 4.1.1.72), no gene assigned.

Nitrogen metabolism
- CO2 + Ammonium + ATP -> Carbamoyl phosphate + ADP + 2 H+ in the cytosol. Carbamate kinase (EC 2.7.2.2), no gene assigned.

Folate Metabolism
- 2 H2O + 2-Amino-4-hydroxy-6-(erythro-1,2,3-trihydroxypropyl)dihydropteridine triphosphate -> Diphosphate + Phosphate + Dihydroneopterin + H+ in the cytosol. Unk 49, no gene assigned.

Amino acids and related molecules
- H2O + S-Ribosyl-L-homocysteine -> L-Homocysteine + D-Ribose in the cytosol. 5 deoxyribos 5 ylhomocysteinase (EC 4.4.1.21), no gene assigned.

Cofactor and Prosthetic Group Biosynthesis
- H2O + NAD+ -> Nicotinamide + H+ + ADPribose in the cytosol. NAD nucleosidase (EC 3.2.2.5, 3.2.2.6, 3.5.1.-), no gene assigned.
- Thiamin monophosphate + ATP <-> ADP + Thiamine diphosphate in the cytosol. Thiamine-phosphate kinase (EC 2.7.4.16), no gene assigned.

Other
- H+ + Ammonia <-> Ammonium in the cytosol. Ammomnium proton dissociation, no gene assigned.

Glycogen and sucrose metabolism
- H2O + Sucrose 6-phosphate -> Phosphate + Sucrose in the cytosol. Sucrose-phosphate phosphatase (EC 3.1.3.24), no gene assigned.

Arginine and proline metabolism
- L-Glutamate 5-semialdehyde <-> H2O + H+ + 1-Pyrroline-5-carboxylate in the cytosol. L-glutamate 5-semialdehyde dehydratase (spontaneous), no gene assigned.

Methionine Metabolism
- L-Homocysteine + 5-Methyltetrahydrofolate -> H+ + L-Methionine + 5,6,7,8-Tetrahydrofolate in the cytosol. Methionine synthase (EC 2.1.1.13), no gene assigned.

Transport of unknown mechanism
- 4-Aminobenzoate [cytosol] <-> 4-Aminobenzoate [extracellular space]. 4 Aminobenzoate mitochondrial transport via diffusion, no gene assigned.

Cell Envelope Biosynthesis
- H2O + Undecaprenyl diphosphate -> Phosphate + H+ + Undecaprenyl phosphate in the cytosol. Undecaprenyl-diphosphatase, no gene assigned.

Threonine and Lysine Metabolism
- LL-2,6-Diaminoheptanedioate <-> Meso-2,6-Diaminoheptanedioate in the cytosol. Diaminopimelate epimerase (EC 5.1.1.7), no gene assigned.

Central Metabolism
- H+ + 0.5 O2 + (S)-2-Acetolactate -> CO2 + Diacetyl + H2O in the cytosol. Oxidative decarboxylation of acetolacate chemical, no gene assigned.

Butanoate metabolism
- H2O + CO2 <-> H+ + Bicarbonate in the cytosol. HCO3 equilibration reaction (EC 4.2.1.1), no gene assigned.